Pathway: Integrated stress response (ISR) signaling pathway - Escherichia coli O83:H1 NRG 857C (AIEC)
KEGG pathway eln04156
Organism: Escherichia coli O83:H1 NRG 857C (AIEC) (Prokaryotes > Bacteria > Enterobacteria > Escherichia)
Derived from the reference map by orthology, which does not show that the pathway is active here.
Class: Cellular Processes > Cell growth and death

[Genes]
* NRG857_02240: heat shock protein 90 [K04079]
* NRG857_t22295: tRNA-Met [K14230]
* NRG857_t22303: tRNA-Met [K14230]
* NRG857_t22375: tRNA-Met [K14230]
* NRG857_t22377: tRNA-Met [K14230]
* NRG857_t22383: tRNA-Met [K14230]
* NRG857_t22385: tRNA-Met [K14230]
* dnaK (NRG857_00075): molecular chaperone DnaK [K04043]
* groEL (NRG857_21075): chaperonin GroEL [K04077; EC 5.6.1.7]
* NRG857_06240: regulatory protein for cation transport [K07232; EC 4.3.2.7]
